Path2Models BMID000000142363: Benzoate degradation
Organism: Shewanella baltica OS117
5 reactions and 6 genes.
The model assigns no subsystems; reactions are grouped by the KEGG pathway of their KEGG reaction, so a group may be only a fragment of its pathway. Arrows are two-way because the pipeline did not curate directions.

1. (S)-3-Hydroxybutanoyl-CoA hydro-lyase, EC 4.2.1.-, 4.2.1.116, 4.2.1.17, 4.2.1.55
   H2O + crotonoyl-CoA(4-) ⇌ (S)-3-hydroxybutanoyl-CoA(4-)  (intracellular)
   Genes: Sbal117_0021 or Sbal117_2899

2. (S)-3-Hydroxybutanoyl-CoA:NADP+ oxidoreductase, EC 1.1.1.157, 1.1.1.35
   H(+) + acetoacetyl-CoA(4-) + NADPH ⇌ (S)-3-hydroxybutanoyl-CoA(4-) + NADP(+)  (intracellular)
   Genes: Sbal117_0021 or Sbal117_2899

3. Acetyl-CoA:acetyl-CoA C-acetyltransferase, EC 2.3.1.16, 2.3.1.9
   CoA + acetoacetyl-CoA(4-) ⇌ 2 acetyl-CoA(4-)  (intracellular)
   Genes: Sbal117_1605

4. acetaldehyde:NAD+ oxidoreductase (CoA-acetylating), EC 1.2.1.10
   H(+) + NADH(2-) + acetyl-CoA(4-) ⇌ CoA + acetaldehyde + NAD(+)  (intracellular)
   Genes: Sbal117_2041

5. 4-Carboxymuconolactone carboxy-lyase, EC 4.1.1.44
   H(+) + 2-(carboxylatomethyl)-5-oxo-2,5-dihydro-2-furoate(2-) ⇌ CO(2) + 5-oxo-4,5-dihydro-2-furylacetate  (intracellular)
   Genes: Sbal117_3858 or Sbal117_4435

Genes: Sbal117_0021, Sbal117_2899, Sbal117_1605, Sbal117_3858, Sbal117_4435, Sbal117_2041